ClAceto2 (MartinsMednis/ModeRator): pantothenate and CoA biosynthesis
Organism: Clostridium acetobutylicum ATCC 824
4 reactions and 3 genes.

1. ATP:pantothenate 4'-phosphotransferase, EC 2.7.1.33, 2.7.1.34
   ATP + Pantetheine ⇌ ADP + 0.6 H+ + Pantetheine 4'-phosphate  (cytoplasm)
   Genes: Unassigned

2. (R)-4'-Phosphopantothenate:L-cysteine ligase, EC 6.3.2.5
   ATP + L-Cysteine + D-4'-Phosphopantothenate → Diphosphate + AMP + 0.22 H+ + (R)-4'-Phosphopantothenoyl-L-cysteine  (cytoplasm)
   Genes: CAC1720

3. ATP:pantothenate 4'-phosphotransferase, EC 2.7.1.33
   ATP + N-((R)-Pantothenoyl)-L-cysteine ⇌ ADP + 0.6 H+ + (R)-4'-Phosphopantothenoyl-L-cysteine  (cytoplasm)
   Genes: CAC3200

4. (R)-4'-Phosphopantothenate:L-cysteine ligase, EC 6.3.2.5
   CTP + L-Cysteine + D-4'-Phosphopantothenate → Diphosphate + CMP + 0.23 H+ + (R)-4'-Phosphopantothenoyl-L-cysteine  (cytoplasm)
   Genes: CAC1720